# Glyoxylate and dicarboxylate metabolism - Brucella suis bv. 3
KEGG pathway bsz00630
Organism: Brucella suis bv. 3 (Prokaryotes > Bacteria > Alphaproteobacteria > Brucella)
Projected from a reference pathway through KEGG orthologs, so not all of it need apply to this organism.
Class: Metabolism > Carbohydrate metabolism

[Glyoxylate cycle (module M00012, complete in this genome)]
(1) Acetyl-CoA + Oxaloacetate <=> Citrate. Citrate + CoA <=> Acetyl-CoA + H2O + Oxaloacetate (R00351, EC 2.3.3.1). Catalysed by citrate synthase: gltA (DK67_1141).
(2) Citrate <=> cis-Aconitate. Citrate <=> cis-Aconitate + H2O (R01325, EC 4.2.1.3). Catalysed by aconitate hydratase: acnA (DK67_101).
(3) cis-Aconitate <=> Isocitrate. Isocitrate <=> cis-Aconitate + H2O (R01900, EC 4.2.1.3). Catalysed by aconitate hydratase: acnA.
(4) Isocitrate => Glyoxylate. Isocitrate <=> Succinate + Glyoxylate (R00479, EC 4.1.3.1). Catalysed by isocitrate/methylisocitrate lyase: aceA (DK67_714).
(5) Acetyl-CoA + Glyoxylate <=> (S)-Malate. (S)-Malate + CoA <=> Acetyl-CoA + H2O + Glyoxylate (R00472, EC 2.3.3.9). Catalysed by malate synthase: glcB (DK67_679).
(6) (S)-Malate <=> Oxaloacetate. (S)-Malate + NAD+ <=> Oxaloacetate + NADH + H+ (R00342, EC 1.1.1.37). Catalysed by malate dehydrogenase: mdh (DK67_428).

[Propanoyl-CoA metabolism, propanoyl-CoA => succinyl-CoA (module M00741, complete in this genome)]
(1) Propanoyl-CoA => (S)-Methylmalonyl-CoA. ATP + Propanoyl-CoA + HCO3- <=> ADP + Orthophosphate + (S)-Methylmalonyl-CoA (R01859, EC 6.4.1.3). Catalysed by propionyl-CoA carboxylase alpha subunit: pccA (DK67_1103); propionyl-CoA carboxylase beta subunit: pccB (DK67_1104).
(2) (S)-Methylmalonyl-CoA => (R)-Methylmalonyl-CoA. (R)-Methylmalonyl-CoA <=> (S)-Methylmalonyl-CoA (R02765, EC 5.1.99.1). Catalysed by methylmalonyl-CoA/ethylmalonyl-CoA epimerase: mce (DK67_1727).
(3) (R)-Methylmalonyl-CoA <=> Succinyl-CoA (R00833, EC 5.4.99.2). Catalysed by methylmalonyl-CoA mutase: DK67_1102.

[Further reactions]
- Acetyl-CoA => Acetoacetyl-CoA. 2 Acetyl-CoA <=> CoA + Acetoacetyl-CoA (R00238, EC 2.3.1.9). Catalysed by acetyl-CoA C-acetyltransferase: DK67_2456, DK67_2753, phbA (DK67_572).
- (2S)-Ethylmalonyl-CoA <=> (2R)-Ethylmalonyl-CoA (R09979, EC 5.1.99.1). Catalysed by methylmalonyl-CoA/ethylmalonyl-CoA epimerase: mce.
- 2-Phosphoglycolate => Glycolate. 2-Phosphoglycolate + H2O <=> Glycolate + Orthophosphate (R01334, EC 3.1.3.18). Catalysed by phosphoglycolate phosphatase: DK67_1234, DK67_1897, gph (DK67_1903).
- Glycolate + Oxygen <=> Glyoxylate + Hydrogen peroxide (R00475, EC 1.1.3.15). Catalysed by glycolate dehydrogenase FAD-linked subunit: DK67_2201; glycolate dehydrogenase FAD-binding subunit: DK67_2202; glycolate dehydrogenase iron-sulfur subunit: DK67_2203.
- Hydrogen peroxide => Oxygen. 2 Hydrogen peroxide <=> Oxygen + 2 H2O (R00009, EC 1.11.1.6). Catalysed by catalase: katA (DK67_2361).
- Glycine => L-Serine. 5,10-Methylenetetrahydrofolate + Glycine + H2O <=> Tetrahydrofolate + L-Serine (R00945, EC 2.1.2.1). Catalysed by glycine hydroxymethyltransferase: DK67_1673.
- Hydroxypyruvate => D-Glycerate. D-Glycerate + NAD+ <=> Hydroxypyruvate + NADH + H+ (R01388, EC 1.1.1.26, 1.1.1.81). Catalysed by glyoxylate reductase: DK67_196; glyoxylate/hydroxypyruvate reductase: DK67_183.
- Hydroxypyruvate => D-Glycerate. D-Glycerate + NADP+ <=> Hydroxypyruvate + NADPH + H+ (R01392, EC 1.1.1.79, 1.1.1.81). Catalysed by glyoxylate/hydroxypyruvate reductase: DK67_183.
- Glycine => Ammonia. Glycine + Tetrahydrofolate + NAD+ <=> 5,10-Methylenetetrahydrofolate + Ammonia + CO2 + NADH + H+ (R01221, EC 1.4.1.27). Catalysed by glycine cleavage system P protein (glycine dehydrogenase): gcvP (DK67_2689); dihydrolipoyl dehydrogenase: lpdA (DK67_1162), lpdA (DK67_2525), lpdA (DK67_436); glycine cleavage system T protein (aminomethyltransferase): gcvT (DK67_2691); glycine cleavage system H protein: gcvH (DK67_2690).
- Glycolate <=> Glyoxylate. Glycolate + NADP+ <=> Glyoxylate + NADPH + H+ (R00465, EC 1.1.1.79). Catalysed by glyoxylate/hydroxypyruvate reductase: DK67_183.
- Glycolate => Glyoxylate. Glycolate + Acceptor <=> Glyoxylate + Reduced acceptor (R00476, EC 1.1.99.14). Catalysed by glycolate dehydrogenase FAD-linked subunit: DK67_2201; glycolate dehydrogenase FAD-binding subunit: DK67_2202; glycolate dehydrogenase iron-sulfur subunit: DK67_2203.
- Glycolate <=> Glyoxylate. Glycolate + NAD+ <=> Glyoxylate + NADH + H+ (R00717, EC 1.1.1.26). Catalysed by glyoxylate reductase: DK67_196.
- L-Glutamate => L-Glutamine. ATP + L-Glutamate + Ammonia <=> ADP + Orthophosphate + L-Glutamine (R00253, EC 6.3.1.2). Catalysed by glutamine synthetase: glnA (DK67_1899), DK67_2696, DK67_2725.
- D-Glycerate => 2-Phospho-D-glycerate. D-Glycerate + ATP <=> 2-Phospho-D-glycerate + ADP (R08572, EC 2.7.1.165). Catalysed by glycerate 2-kinase: DK67_1295.
- Acetate => Acetyl-CoA. ATP + Acetate + CoA <=> AMP + Diphosphate + Acetyl-CoA (R00235, EC 6.2.1.1). Catalysed by acetyl-CoA synthetase: DK67_2458, acs (DK67_538).
- 4-Hydroxy-2-oxoglutarate <=> Pyruvate + Glyoxylate (R00470, EC 4.1.3.42). Catalysed by 2-dehydro-3-deoxyphosphogluconate aldolase / (4S)-4-hydroxy-2-oxoglutarate aldolase: eda (DK67_2116).
- N-Formylderivatives => Formate. N-Formyl-L-glutamate + H2O <=> Formate + L-Glutamate (R00525, EC 3.5.1.68). Catalysed by N-formylglutamate deformylase: hutG (DK67_2884).
- N-Formylderivatives => Formate. 10-Formyltetrahydrofolate + H2O <=> Formate + Tetrahydrofolate (R00944, EC 3.5.1.10). Catalysed by formyltetrahydrofolate deformylase: purU (DK67_2863).

[Compounds on the reference map, across all species]
Oxygen; CO2; Ammonia; Pyruvate; Acetyl-CoA; L-Glutamate; 2-Oxoglutarate; Hydrogen peroxide; Acetate; Oxaloacetate; Glycine; Succinate; Glyoxylate; Formate; L-Glutamine; L-Serine; Succinyl-CoA; Propanoyl-CoA; Glycerone phosphate; Butanoyl-CoA; (S)-Malate; Citrate; Glycolate; Hydroxypyruvate; 3-Phospho-D-glycerate; Oxalate; D-Glycerate; Glycolaldehyde; Isocitrate; Oxalyl-CoA; Acetoacetyl-CoA; cis-Aconitate; meso-Tartaric acid; 2-Phospho-D-glycerate; (S)-Methylmalonyl-CoA; Formyl-CoA; Crotonoyl-CoA; Pentanoyl-CoA; (R,R)-Tartaric acid; Dihydroxyfumarate; 2-Phosphoglycolate; 4-Hydroxy-2-oxoglutarate; 2-Hydroxy-3-oxopropanoate; D-Ribulose 1,5-bisphosphate; (R)-Methylmalonyl-CoA; Ethylene glycol; Mesaconate; 3-Ethylmalate; 3-Oxalomalate; 3-Propylmalate; Formyl phosphate; 2-Hydroxy-3-oxoadipate; 2-Hydroxy-3-oxosuccinate; trans-2,3-Epoxysuccinate; (R)-3-Hydroxybutanoyl-CoA; L-threo-3-Methylaspartate; L-Malyl-CoA; L-erythro-3-Methylmalyl-CoA; 2-Methylfumaryl-CoA; N-Formylderivatives; (2S)-Ethylmalonyl-CoA; (2S)-Methylsuccinyl-CoA; (2R)-Ethylmalonyl-CoA; D-Ribulose 1-phosphate

[Modules complete in this genome]
- Glyoxylate cycle (M00012)
- Propanoyl-CoA metabolism, propanoyl-CoA => succinyl-CoA (M00741)
- Glycine cleavage system (M00621)

[Related pathways]
- Glycolysis / Gluconeogenesis; Citrate cycle (TCA cycle); Pentose phosphate pathway; Ascorbate and aldarate metabolism; Fatty acid degradation; Purine metabolism; Alanine, aspartate and glutamate metabolism; Glycine, serine and threonine metabolism; Pyruvate metabolism; Carbon fixation by Calvin cycle; Vitamin B6 metabolism; Nitrogen metabolism
